Cardiolipin Biosynthesis CL(16:1(9Z)/18:0/20:4(5Z,8Z,11Z,14Z)/20:4(5Z,8Z,11Z,14Z)) (SMP0093095, PW094116)

Organism: Rattus norvegicus
Category: Metabolite Pathway / Metabolic

Summary:
Cardiolipin (CL) is an important component of the inner mitochondrial membrane where it constitutes about 20% of the total lipid composition. It is essential for the optimal function of numerous enzymes that are involved in mitochondrial energy metabolism (Wikipedia). Cardiolipin biosynthesis occurs mainly in the mitochondria, but there also exists an alternative synthesis route for CDP-diacylglycerol that takes place in the endoplasmic reticulum. This second route may supplement this pathway. All membrane-localized enzymes are coloured dark green in the image. First, dihydroxyacetone phosphate (or glycerone phosphate) from glycolysis is used by the cytosolic enzyme glycerol-3-phosphate dehydrogenase [NAD(+)] to synthesize sn-glycerol 3-phosphate. Second, the mitochondrial outer membrane enzyme glycerol-3-phosphate acyltransferase esterifies an acyl-group to the sn-1 position of sn-glycerol 3-phosphate to form 1-acyl-sn-glycerol 3-phosphate (lysophosphatidic acid or LPA). Third, the enzyme 1-acyl-sn-glycerol-3-phosphate acyltransferase converts LPA into phosphatidic acid (PA or 1,2-diacyl-sn-glycerol 3-phosphate) by esterifying an acyl-group to the sn-2 position of the glycerol backbone. PA is then transferred to the inner mitochondrial membrane to continue cardiolipin synthesis. Fourth, magnesium-dependent phosphatidate cytidylyltransferase catalyzes the conversion of PA into CDP-diacylglycerol. Fifth, CDP-diacylglycerol--glycerol-3-phosphate 3-phosphatidyltransferase synthesizes phosphatidylglycerophosphate (PGP). Sixth, phosphatidylglycerophosphatase and protein-tyrosine phosphatase dephosphorylates PGP to form phosphatidylglycerol (PG). Last, cardiolipin synthase catalyzes the synthesis of cardiolipin by transferring a phosphatidyl group from a second CDP-diacylglycerol to PG. It requires a divalent metal cation cofactor.

Proteins:
Phosphatidate cytidylyltransferase (Cds2, G3V8W2); Phosphatidylglycerophosphatase and protein-tyrosine phosphatase 1 (Ptpmt1, G3V7B6); CDP-diacylglycerol--glycerol-3-phosphate 3-phosphatidyltransferase (Pgs1, D4A5W8); Cardiolipin synthase (CMP-forming) (Crls1, Q5U2V5); Glycerol-3-phosphate dehydrogenase [NAD(+)] (Gpd1l, D3ZAP9); Glycerol-3-phosphate acyltransferase 2, mitochondrial (Gpat2, D3ZI76); 1-acylglycerol-3-phosphate O-acyltransferase 1

Metabolites:
CDP-DG(16:1(9Z)/18:0); CDP-DG(20:4(5Z,8Z,11Z,14Z)/20:4(5Z,8Z,11Z,14Z)); CL(16:1(9Z)/18:0/20:4(5Z,8Z,11Z,14Z)/20:4(5Z,8Z,11Z,14Z)); Coenzyme A; Cytidine monophosphate; Cytidine triphosphate; Dihydroxyacetone phosphate; Glycerol 3-phosphate; Hydrogen Ion; LPA(16:1(9Z)/0:0); NAD; NADH; PA(16:1(9Z)/18:0); PG(16:1(9Z)/18:0); PGP(16:1(9Z)/18:0); Palmitoleyl-CoA; Phosphate; Pyrophosphate; Stearoyl-CoA; Water

Steps:
1. NADH + Dihydroxyacetone phosphate + Hydrogen Ion => NAD + Glycerol 3-phosphate; catalysed by Glycerol-3-phosphate dehydrogenase [NAD(+)], cytoplasmic (Gpd1l)
2. Palmitoleyl-CoA + Glycerol 3-phosphate => Coenzyme A + LPA(16:1(9Z)/0:0); catalysed by Glycerol-3-phosphate acyltransferase 2, mitochondrial (Gpat2)
3. Stearoyl-CoA + LPA(16:1(9Z)/0:0) => Coenzyme A + PA(16:1(9Z)/18:0); catalysed by 1-acylglycerol-3-phosphate O-acyltransferase 1
4. Transport: PA(16:1(9Z)/18:0) [Mitochondrial Outer Membrane] => PA(16:1(9Z)/18:0) [Mitochondrial Inner Membrane]
5. PA(16:1(9Z)/18:0) + Cytidine triphosphate => Pyrophosphate + CDP-DG(16:1(9Z)/18:0); catalysed by Phosphatidate cytidylyltransferase (Cds2); EC 2.7.7.41
6. CDP-DG(16:1(9Z)/18:0) + Glycerol 3-phosphate => PGP(16:1(9Z)/18:0) + Cytidine monophosphate; catalysed by CDP-diacylglycerol--glycerol-3-phosphate 3-phosphatidyltransferase (Pgs1); EC 2.7.8.5
7. PGP(16:1(9Z)/18:0) + Water => PG(16:1(9Z)/18:0) + Phosphate; catalysed by Phosphatidylglycerophosphatase and protein-tyrosine phosphatase 1 (Ptpmt1)
8. PG(16:1(9Z)/18:0) + CDP-DG(20:4(5Z,8Z,11Z,14Z)/20:4(5Z,8Z,11Z,14Z)) => Cytidine monophosphate + CL(16:1(9Z)/18:0/20:4(5Z,8Z,11Z,14Z)/20:4(5Z,8Z,11Z,14Z)); catalysed by Cardiolipin synthase (CMP-forming) (Crls1)

Linked pathways:
Glycolysis via Dihydroxyacetone phosphate

References:
PMID 15057822, PMID 22673903, PMID 15489334, PMID 15632090